9-cis, 11-trans-octadecadienoyl-CoA degradation (isomerase-dependent, yeast) in an organism or community that the file does not name
Subsystem of C_beijerinckii_791 (DriesClose/Validation-PaRMMoSaHN), a genome-scale metabolic model of an organism or community that the file does not name. It holds 19 reactions and 2 genes.

reaction | equation | compartment | EC | gene rule | PMID
Succinyl-CoA:acetyl-CoA C-acyltransferase | CoA + 3-Oxoadipyl-CoA -> Acetyl-CoA + Succinyl-CoA | cytosol | 2.3.1.9, 2.3.1.16 | HFBJIN_02335 or HFBJIN_18645 | -
acetyl-CoA:propanoyl-CoA 2-C-acetyltransferase | Acetyl-CoA + Propionyl-CoA <-> CoA + 2-Methylacetoacetyl-CoA | cytosol | 2.3.1.9, 2.3.1.16 | HFBJIN_02335 or HFBJIN_18645 | -
butanoyl-CoA:acetyl-CoA C-butanoyltransferase | Acetyl-CoA + Butyryl-CoA <-> CoA + 3-Oxohexanoyl-CoA | cytosol | 2.3.1.9, 2.3.1.16 | HFBJIN_02335 or HFBJIN_18645 | -
Octanoyl-CoA:acetyl-CoA C-acyltransferase | Acetyl-CoA + Octanoyl-CoA <-> CoA + 3-Oxodecanoyl-CoA | cytosol | 2.3.1.9, 2.3.1.16 | HFBJIN_02335 or HFBJIN_18645 | -
myristoyl-CoA:acetylCoA C-myristoyltransferase | Acetyl-CoA + Myristoyl-CoA <-> CoA + 3-Oxopalmitoyl-CoA | cytosol | 2.3.1.9, 2.3.1.16 | HFBJIN_02335 or HFBJIN_18645 | -
Decanoyl-CoA:acetyl-CoA C-acyltransferase | Acetyl-CoA + Decanoyl-CoA <-> CoA + 3-Oxododecanoyl-CoA | cytosol | 2.3.1.9, 2.3.1.16 | HFBJIN_02335 or HFBJIN_18645 | -
Hexanoyl-CoA:acetyl-CoA C-acyltransferase | Acetyl-CoA + Hexanoyl-CoA <-> CoA + 3-Oxooctanoyl-CoA | cytosol | 2.3.1.9, 2.3.1.16 | HFBJIN_02335 or HFBJIN_18645 | -
rxn03796 | CoA + Benzoyl acetyl-CoA <-> H+ + Acetyl-CoA + Benzoyl-CoA | cytosol | 2.3.1.9, 2.3.1.16 | HFBJIN_02335 or HFBJIN_18645 | -
Acyl-CoA:acetyl-CoA C-acyltransferase | Acetyl-CoA + Acyl-CoA <-> CoA + 3-Oxoacyl-CoA | cytosol | 2.3.1.9, 2.3.1.16 | HFBJIN_02335 or HFBJIN_18645 | -
Lauroyl-CoA:acetyl-CoA C-acyltransferase | Acetyl-CoA + Lauroyl-CoA <-> CoA + 3-Oxotetradecanoyl-CoA | cytosol | 2.3.1.9, 2.3.1.16 | HFBJIN_02335 or HFBJIN_18645 | -
rxn07681 | Acetyl-CoA + OPC6-CoA <-> CoA + 3-Oxo-OPC8-CoA | cytosol | 2.3.1.9, 2.3.1.16 | HFBJIN_02335 or HFBJIN_18645 | -
rxn07685 | Acetyl-CoA + OPC4-CoA <-> CoA + 3-Oxo-OPC6-CoA | cytosol | 2.3.1.9, 2.3.1.16 | HFBJIN_02335 or HFBJIN_18645 | -
rxn07689 | Acetyl-CoA + (+)-7-Isojasmonic acid CoA <-> CoA + 3-Oxo-OPC4-CoA | cytosol | 2.3.1.9, 2.3.1.16 | HFBJIN_02335 or HFBJIN_18645 | -
rxn07727 | Acetyl-CoA + (4Z,7Z,10Z,13Z,16Z,19Z)-Docosahexaenoyl-CoA <-> CoA + (6Z,9Z,12Z,15Z,18Z,21Z)-3-Oxotetracosahexa-6,9,12,15,18,21-enoyl-CoA | cytosol | 2.3.1.9, 2.3.1.16 | HFBJIN_02335 or HFBJIN_18645 | -
rxn07743 | Acetyl-CoA + (4Z,7Z,10Z,13Z,16Z)-Docosapentaenoyl-CoA <-> CoA + (6Z,9Z,12Z,15Z,18Z)-3-Oxotetracosapenta-6,9,12,15,18-enoyl-CoA | cytosol | 2.3.1.9, 2.3.1.16 | HFBJIN_02335 or HFBJIN_18645 | -
7-methyl-3-oxo-6-octenoyl-CoA:acetyl-CoA C-acyltransferase | CoA + 7-Methyl-3-oxo-6-octenoyl-CoA <-> Acetyl-CoA + 5-Methylhex-4-enoyl-CoA | cytosol | 2.3.1.9, 2.3.1.16 | HFBJIN_02335 or HFBJIN_18645 | -
3-methylcrotonyl-CoA:acetyl-CoA C-acyltransferase | CoA + 5-Methyl-3-oxo-4-hexenoyl-CoA <-> H+ + Acetyl-CoA + Dimethylacryloyl-CoA | cytosol | 2.3.1.9, 2.3.1.16 | HFBJIN_02335 or HFBJIN_18645 | -
acetyl-CoA C-acyltransferase, putative / 3-ketoacyl-CoA thiolase, putative | CoA + 3alpha,7alpha-Dihydroxy-5beta-24-oxocholestanoyl-CoA -> Propionyl-CoA + Chenodeoxyglycocholoyl-CoA | cytosol | 2.3.1.9, 2.3.1.16 | HFBJIN_02335 or HFBJIN_18645 | -
3-ketoacyl-CoA thiolase | CoA + 3-Oxostearoyl-CoA -> H+ + Acetyl-CoA + Palmitoyl-CoA | cytosol | 2.3.1.9, 2.3.1.16 | HFBJIN_02335 or HFBJIN_18645 | -